Gut microbiome atlas model msp_0183: Cysteine and methionine metabolism
Organism: [Acetobacter] sp. 46 36 & CAG:267 / Alphaproteobacteria bacterium UBA7083 (metagenomic species pangenome msp_0183)
27 reactions.
The model file names no subsystems; reactions are grouped by the subsystem or pathway that their identifiers have in BiGG, VMH, KEGG or MetaCyc, so a group may be only a fragment of its pathway.

1. serine O-acetyltransferase, EC 2.3.1.30
   Acetyl-CoA + L-Serine -> CoA + O-Acetyl-L-serine  (cytosol)

2. O3-Acetyl-L-serine acetate-lyase (adding hydrogen sulfide), EC 2.5.1.47, 2.5.1.65, 4.2.99.8
   H2S + O-Acetyl-L-serine -> Acetate + H+ + L-Cysteine  (cytosol)

3. O-Acetyl-L-homoserine succinate-lyase (adding cysteine), EC 2.5.1.49, 4.2.99.9
   L-Cysteine + O-Acetyl-L-homoserine <-> Acetate + Cystathionine  (cytosol)

4. L-Cysteine L-homocysteine-lyase (deaminating), EC 4.1.99.1, 4.4.1.1, 4.4.1.8
   H2O + L-Cysteine -> NH3 + Pyruvate + H2S  (cytosol)

5. L-Cystine Lysteine-lyase (deaminating), EC 4.4.1.1, 4.4.1.8
   H2O + L-Cystine <-> NH3 + Pyruvate + Thiocysteine  (cytosol)

6. 3-sulfolactate bisulfite-lyase, EC 4.4.1.24
   3-Sulfolactate <-> Pyruvate + Sulfite  (cytosol)

7. O-Succinyl-L-homoserine succinate-lyase (adding cysteine), EC 2.5.1.48, 4.2.99.9, 2.5.1.-
   H2S + O-Succinyl-L-homoserine -> Succinate + H+ + Homocysteine  (cytosol)

8. S-Adenosyl-L-homocysteine hydrolase, EC 3.3.1.1
   Adenosine + Homocysteine -> H2O + S-Adenosyl-homocysteine  (cytosol)

9. S-Adenosyl-L-homocysteine homocysteinylribohydrolase, EC 3.2.2.9
   H2O + S-Adenosyl-homocysteine <-> Adenine + S-Ribosylhomocysteine  (cytosol)

10. Methylthioadenosine methylthioribohydrolase, EC 3.2.2.16, 3.2.2.9
   H2O + 5-Methylthioadenosine <-> Adenine + 5-Methylthio-D-ribose  (cytosol)

11. ATP:S5-methyl-5-thio-D-ribose 1-phosphotransferase, EC 2.7.1.100
   ATP + 5-Methylthio-D-ribose -> ADP + methylthioribose-1-phosphate  (cytosol)

12. 5-Methylthio-5-deoxy-D-ribose-1-phosphate ketol-isomerase, EC 5.3.1.23
   methylthioribose-1-phosphate <-> methylthioribulose-1-phosphate  (cytosol)

13. S-Methyl-5-thio-D-ribulose-1-phosphate hydro-lyase, EC 4.2.1.109
   methylthioribulose-1-phosphate -> H2O + 2,3-diketo5-methylthio-1-phosphopentane  (cytosol)

14. 5-Methyltetrahydrofolate:L-homocysteine S-methyltransferase, EC 2.1.1.13, 2.1.1.14
   5-Methyltetrahydrofolate + Homocysteine -> L-Methionine + Tetrahydrofolate  (cytosol)

15. ATP:L-methione S-adenosyltransferase, EC 2.5.1.6
   H2O + ATP + L-Methionine <-> Phosphate + PPi + S-Adenosyl-L-methionine  (cytosol)

16. S-Adenosyl-L-methionine carboxy-lyase, EC 4.1.1.50
   S-Adenosyl-L-methionine + H+ -> CO2 + S-Adenosylmethioninamine  (cytosol)

17. S-Adenosylmethioninamine:putrescine 3-aminopropyltransferase, EC 2.5.1.16
   Putrescine + S-Adenosylmethioninamine -> H+ + 5-Methylthioadenosine + Spermidine  (cytosol)

18. S-Adenosylmethioninamine:putrescine 3-aminopropyltransferase, EC 2.5.1.16, 2.5.1.22
   Spermidine + S-Adenosylmethioninamine -> H+ + 5-Methylthioadenosine + Spermine  (cytosol)

19. S-Adenosyl-L-methionine:DNA (cytosine-5-)-methyltransferase, EC 2.1.1.37
   S-Adenosyl-L-methionine + DNA cytosine -> S-Adenosyl-homocysteine + H+ + DNA 5-methylcytosine  (cytosol)

20. 2-keto-4-methylthiobutyrate transamination, EC 2.6.1.5, 2.6.1.57
   L-Glutamate + 4-methylthio 2-oxobutyrate <-> 2-Oxoglutarate + L-Methionine  (cytosol)

21. L-Cysteine:2-oxoglutarate aminotransferase, EC 2.6.1.3, 2.6.1.1
   2-Oxoglutarate + L-Cysteine <-> L-Glutamate + Mercaptopyruvate  (cytosol)

22. L-Cysteate:2-oxoglutarate aminotransferase, EC 2.6.1.1
   2-Oxoglutarate + L-Cysteate <-> L-Glutamate + 3-Sulfopyruvate  (cytosol)

23. 3-Sulfino-L-alanine:2-oxoglutarate aminotransferase, EC 2.6.1.1
   L-Glutamate + 3-Sulfinopyruvate -> 2-Oxoglutarate + 3-Sulfinoalanine  (cytosol)

24. 3-Mercaptolactate:NAD+ oxidoreductase, EC 1.1.1.27
   NADH + H+ + Mercaptopyruvate -> NAD + 3-Mercaptolactate  (cytosol)

25. L-Cysteine:oxygen oxidoreductase, EC 1.13.11.20
   O2 + L-Cysteine -> H+ + 3-Sulfinoalanine  (cytosol)

26. L-Serine hydro-lyase (deaminating), EC 4.3.1.17
   L-Serine <-> H2O + Dehydroalanine  (cytosol)

27. O-Succinyl-L-homoserine succinate-lyase (adding cysteine), EC 2.5.1.48, 4.2.99.9
   H2O + O-Succinyl-L-homoserine -> NH3 + Succinate + H+ + 2-Oxobutyrate  (cytosol)